One subsystem of model_Lplantarum_diamond_sampler (BioSystemsUM/merlinv4_paper), a genome-scale metabolic model of Lactiplantibacillus plantarum WCFS1: 36 reactions and 37 genes.

1. L-Homoserine + NADP+ <=> L-Aspartate 4-semialdehyde + NADPH + H+, EC 1.1.1.3
   NADP+ + L-Homoserine <=> H+ + L-Aspartate 4-semialdehyde + NADPH  (inside)
   Genes: lp_2535 or lp_0571
   KEGG R01775

2. L-Homoserine + NAD+ <=> L-Aspartate 4-semialdehyde + NADH + H+, EC 1.1.1.3
   NAD+ + L-Homoserine <=> H+ + L-Aspartate 4-semialdehyde + NADH  (inside)
   Genes: lp_2535 or lp_0571
   KEGG R01773

3. L-Aspartate 4-semialdehyde + Orthophosphate + NADP+ <=> 4-Phospho-L-aspartate + NADPH + H+, EC 1.2.1.11
   NADP+ + L-Aspartate 4-semialdehyde + Orthophosphate <=> H+ + 4-Phospho-L-aspartate + NADPH  (inside)
   Genes: lp_2570 or lp_1346
   KEGG R02291

4. ATP + L-Aspartate <=> ADP + 4-Phospho-L-aspartate, EC 2.7.2.4
   L-Aspartate + ATP <=> ADP + 4-Phospho-L-aspartate  (inside)
   Genes: lp_0979
   KEGG R00480

5. Acetyl-CoA + L-Homoserine <=> CoA + O-Acetyl-L-homoserine, EC 2.3.1.31
   L-Homoserine + Acetyl-CoA <=> O-Acetyl-L-homoserine + CoA  (inside)
   Genes: lp_2537
   KEGG R01776

6. O-Acetyl-L-homoserine + L-Cysteine <=> L-Cystathionine + Acetate, EC 2.5.1.48
   L-Cysteine + O-Acetyl-L-homoserine <=> Acetate + L-Cystathionine  (inside)
   Genes: lp_0255 or lp_2634
   KEGG R03217

7. O-Acetyl-L-homoserine + Hydrogen sulfide <=> L-Homocysteine + Acetate, EC 2.5.1.49
   Hydrogen sulfide + O-Acetyl-L-homoserine <=> Acetate + L-Homocysteine  (inside)
   Genes: lp_2536
   KEGG R01287

8. O-Acetyl-L-serine + Hydrogen sulfide <=> L-Cysteine + Acetate, EC 2.5.1.65, 2.5.1.47
   Hydrogen sulfide + O-Acetyl-L-serine <=> Acetate + L-Cysteine  (inside)
   Genes: lp_2536 or lp_0256
   KEGG R00897

9. L-Cysteine <=> D-Cysteine, EC 5.1.1.10
   L-Cysteine <=> D-Cysteine  (inside)
   Genes: lp_1721
   KEGG R00903

10. L-Cysteine + 2-Oxoglutarate <=> Mercaptopyruvate + L-Glutamate, EC 2.6.1.1, 2.6.1.3
   L-Cysteine + 2-Oxoglutarate <=> L-Glutamate + Mercaptopyruvate  (inside)
   Genes: lp_1280 or lp_1410
   KEGG R00895

11. L-Cysteate + 2-Oxoglutarate <=> 3-Sulfopyruvate + L-Glutamate, EC 2.6.1.1
   L-Cysteate + 2-Oxoglutarate <=> L-Glutamate + 3-Sulfopyruvate  (inside)
   Genes: lp_1280 or lp_1410
   KEGG R02433

12. 3-Sulfino-L-alanine + 2-Oxoglutarate <=> 3-Sulfinylpyruvate + L-Glutamate, EC 2.6.1.1
   3-Sulfino-L-alanine + 2-Oxoglutarate <=> 3-Sulfinylpyruvate + L-Glutamate  (inside)
   Genes: lp_1410 or lp_1280
   KEGG R02619

13. O-Phospho-L-serine + 2-Oxoglutarate <=> 3-Phosphonooxypyruvate + L-Glutamate, EC 2.6.1.52
   O-Phospho-L-serine + 2-Oxoglutarate <=> 3-Phosphonooxypyruvate + L-Glutamate  (inside)
   Genes: lp_0204
   KEGG R04173

14. (S)-2-Aminobutanoate + 2-Oxoglutarate <=> 2-Oxobutanoate + L-Glutamate, EC 2.6.1.42
   2-Oxoglutarate + (S)-2-Aminobutanoate <=> L-Glutamate + 2-Oxobutanoate  (inside)
   Genes: lp_2390
   KEGG R10991

15. O-Succinyl-L-homoserine + H2O <=> 2-Oxobutanoate + Succinate + Ammonia, EC 2.5.1.48
   H2O + O-Succinyl-L-homoserine <=> 2-Oxobutanoate + Ammonia + Succinate  (inside)
   Genes: lp_2634 or lp_0255
   KEGG R00999

16. O-Succinyl-L-homoserine + L-Cysteine <=> L-Cystathionine + Succinate, EC 2.5.1.48
   L-Cysteine + O-Succinyl-L-homoserine <=> Succinate + L-Cystathionine  (inside)
   Genes: lp_2634 or lp_0255
   KEGG R03260

17. O-Succinyl-L-homoserine + Hydrogen sulfide <=> L-Homocysteine + Succinate, EC 2.5.1.48
   Hydrogen sulfide + O-Succinyl-L-homoserine <=> Succinate + L-Homocysteine  (inside)
   Genes: lp_0255 or lp_2634
   KEGG R01288

18. S-Ribosyl-L-homocysteine <=> (S)-4,5-Dihydroxypentane-2,3-dione + L-Homocysteine, EC 4.4.1.21
   S-Ribosyl-L-homocysteine <=> L-Homocysteine + (S)-4,5-Dihydroxypentane-2,3-dione  (inside)
   Genes: lp_0774
   KEGG R01291

19. L-Cystathionine + H2O <=> L-Homocysteine + Ammonia + Pyruvate, EC 4.4.1.13
   H2O + L-Cystathionine <=> Ammonia + L-Homocysteine + Pyruvate  (inside)
   Genes: lp_2751 or lp_2888 or lp_3517 or lp_0255
   KEGG R01286

20. L-Cystine + H2O <=> Pyruvate + Ammonia + Thiocysteine, EC 4.4.1.13, 4.4.1.35, 4.4.1.1
   H2O + L-Cystine <=> Thiocysteine + Ammonia + Pyruvate  (inside)
   Genes: lp_3517
   KEGG R02408

21. L-Cysteine + H2O <=> Hydrogen sulfide + Pyruvate + Ammonia, EC 4.4.1.13, 4.4.1.28, 4.4.1.1
   H2O + L-Cysteine <=> Ammonia + Hydrogen sulfide + Pyruvate  (inside)
   Genes: lp_3517
   KEGG R00782

22. O-Phospho-L-serine + Hydrogen sulfide <=> L-Cysteine + Orthophosphate, EC 2.5.1.65, 2.5.1.47
   Hydrogen sulfide + O-Phospho-L-serine <=> L-Cysteine + Orthophosphate  (inside)
   Genes: lp_0256
   KEGG R07274

23. L-Cysteine + Glutathione + NADP+ <=> S-Glutathionyl-L-cysteine + NADPH, EC 1.8.1.10, 1.8.1.9
   NADP+ + L-Cysteine + Glutathione <=> S-Glutathionyl-L-cysteine + NADPH  (inside)
   Genes: lp_0761
   KEGG R00900

24. L-Cysteine + 2-Oxoglutarate <=> Mercaptopyruvate + Glutamate, EC 2.6.1.1
   L-Cysteine + 2-Oxoglutarate <=> Mercaptopyruvate + Glutamate  (inside)
   Genes: lp_1410 or lp_1280
   KEGG R00896

25. 3-Mercaptolactate + NAD+ <=> Mercaptopyruvate + NADH + H+, EC 1.1.1.27
   NAD+ + 3-Mercaptolactate <=> H+ + Mercaptopyruvate + NADH  (inside)
   Genes: lp_1245 or lp_0350 or lp_2349 or lp_0537 or lp_1101
   KEGG R03104

26. S-Adenosyl-L-methionine + L-Homocysteine <=> S-Adenosyl-L-homocysteine + L-Methionine, EC 2.1.1.10
   S-Adenosyl-L-methionine + L-Homocysteine <=> L-Methionine + S-Adenosyl-L-homocysteine  (inside)
   Genes: lp_1298
   KEGG R00650

27. S-Adenosyl-L-homocysteine + H2O <=> S-Ribosyl-L-homocysteine + Adenine, EC 3.2.2.9
   H2O + S-Adenosyl-L-homocysteine <=> S-Ribosyl-L-homocysteine + Adenine  (inside)
   Genes: lp_2181
   KEGG R00194

28. 5'-Methylthioadenosine + H2O <=> Adenine + 5-Methylthio-D-ribose, EC 3.2.2.16, 3.2.2.9
   H2O + 5'-Methylthioadenosine <=> 5-Methylthio-D-ribose + Adenine  (inside)
   Genes: lp_2181
   KEGG R01401

29. 5-Methyltetrahydrofolate + L-Homocysteine <=> Tetrahydrofolate + L-Methionine, EC 2.1.1.13
   5-Methyltetrahydrofolate + L-Homocysteine <=> L-Methionine + Tetrahydrofolate  (inside)
   Genes: lp_1374
   KEGG R00946

30. Orthophosphate + Diphosphate + S-Adenosyl-L-methionine <=> ATP + L-Methionine + H2O, EC 2.5.1.6
   Diphosphate + S-Adenosyl-L-methionine + Orthophosphate <=> H2O + L-Methionine + ATP  (inside)
   Genes: lp_1301
   KEGG R00177

31. 5-Methyltetrahydropteroyltri-L-glutamate + L-Homocysteine <=> Tetrahydropteroyltri-L-glutamate + L-Methionine, EC 2.1.1.14
   L-Homocysteine + 5-Methyltetrahydropteroyltri-L-glutamate <=> L-Methionine + Tetrahydropteroyltri-L-glutamate  (inside)
   Genes: lp_1375
   KEGG R04405

32. L-Methionine + Thioredoxin disulfide + H2O <=> L-Methionine S-oxide + Thioredoxin, EC 1.8.4.13, 1.8.4.14
   H2O + L-Methionine + Thioredoxin disulfide <=> L-Methionine S-oxide + Thioredoxin  (inside)
   Genes: lp_2330
   KEGG R02025

33. 3-Phospho-D-glycerate + NAD+ <=> 3-Phosphonooxypyruvate + NADH + H+, EC 1.1.1.95
   NAD+ + 3-Phospho-D-glycerate <=> 3-Phosphonooxypyruvate + H+ + NADH  (inside)
   Genes: lp_0203
   KEGG R01513

34. (2R)-3-Sulfolactate + NAD+ <=> 3-Sulfopyruvate + NADH + H+, EC 1.1.1.37, 1.1.1.337
   (2R)-3-Sulfolactate + NAD+ <=> H+ + NADH + 3-Sulfopyruvate  (inside)
   Genes: lp_1082 or lp_3150
   KEGG R07136

35. L-Serine <=> Dehydroalanine + H2O, EC 4.3.1.17
   L-Serine <=> H2O + Dehydroalanine  (inside)
   Genes: lp_0505 or lp_0506
   KEGG R00590

36. L-Serine + Acetyl-CoA <=> O-Acetyl-L-serine + CoA, EC 2.3.1.30
   L-Serine + Acetyl-CoA <=> O-Acetyl-L-serine + CoA  (inside)
   Genes: lp_0254
   KEGG R00586

Genes: lp_2535, lp_0571, lp_1721, lp_2537, lp_0255, lp_2634, lp_1280, lp_1410, lp_0774, lp_2181, lp_2751, lp_2888, lp_3517, lp_0256, lp_2536, lp_1298, lp_1374, lp_0203, lp_0505, lp_0506, lp_2570, lp_1346, lp_1301, lp_1375, lp_1082, lp_3150, lp_0254, lp_1245, lp_0350, lp_2349, lp_0537, lp_1101, lp_2330, lp_0204, lp_0761, lp_0979, lp_2390

Subsystem: Cysteine and methionine metabolism